One subsystem of blankName (saracardoso/Metabolic_Models), a genome-scale metabolic model of Homo sapiens: 230 reactions and 97 genes (part 1 of 2).

1. MAR01581, EC 1.14.13.17
   cholesterol + H+ + NADPH + O2 → 7alpha-hydroxycholesterol + H2O + NADP+  (endoplasmic reticulum)
   Genes: CYP7A1
   Evidence: PMID 1591235, 2106520, 7288293 Closed in the default model.

2. MAR01584, EC 1.1.1.181
   7alpha-hydroxycholesterol + NAD+ → 7alpha-hydroxycholest-4-en-3-one + H+ + NADH  (endoplasmic reticulum)
   Genes: HSD3B7 Closed in the default model.

3. MAR01589, EC 1.14.13.95
   7alpha-hydroxycholest-4-en-3-one + H+ + NADPH + O2 → 7alpha,12alpha-dihydroxycholest-4-en-3-one + H2O + NADP+  (endoplasmic reticulum)
   Genes: CYP8B1
   Evidence: PMID 1591235, 6806291 Closed in the default model.

4. MAR01590, EC 1.14.13.95
   7alpha-hydroxycholest-4-en-3-one + H+ + NADH + O2 → 7alpha,12alpha-dihydroxycholest-4-en-3-one + H2O + NAD+  (endoplasmic reticulum)
   Genes: CYP8B1 Closed in the default model.

5. MAR01585, EC 1.1.1.181
   7alpha-hydroxycholesterol + NADP+ → 7alpha-hydroxycholest-4-en-3-one + H+ + NADPH  (endoplasmic reticulum)
   Genes: HSD3B7
   Evidence: PMID 12679481 Closed in the default model.

6. MAR01595, EC 1.3.1.3, 1.3.99.6
   7alpha,12alpha-dihydroxycholest-4-en-3-one + H+ + NADPH → 7alpha,12alpha-dihydroxy-5beta-cholestan-3-one + NADP+  (cytosol)
   Genes: AKR1D1
   Evidence: PMID 7508385 Closed in the default model.

7. MAR01598, EC 1.1.1.50
   7alpha,12alpha-dihydroxy-5beta-cholestan-3-one + H+ + NADH → 5beta-cholestan-3alpha,7alpha,12alpha-triol + NAD+  (cytosol)
   Genes: AKR1C4
   Evidence: PMID 1591235, 3459552 Closed in the default model.

8. MAR01604, EC 1.14.13.15
   5beta-cholestan-3alpha,7alpha,12alpha-triol + H+ + NADPH + O2 → 5beta-cholestane-3alpha,7alpha,12alpha,26-tetrol + H2O + NADP+  (cytosol)
   Genes: CYP27A1
   Evidence: PMID 1591235, 271969, 4026854, 7077149 Closed in the default model.

9. MAR01608, EC 1.14.13.15
   5beta-cholestane-3alpha,7alpha,12alpha,26-tetrol + NAD+ → 3alpha,7alpha,12alpha-trihydroxy-5beta-cholestan-26-al + H+ + NADH  (cytosol)
   Genes: CYP27A1
   Evidence: PMID 1591235, 6338006 Closed in the default model.

10. MAR01611, EC 1.14.13.15
   3alpha,7alpha,12alpha-trihydroxy-5beta-cholestan-26-al + H2O + NAD+ → 3alpha,7alpha,12alpha-trihydroxy-5beta-cholestanate + 2 H+ + NADH  (cytosol)
   Genes: CYP27A1
   Evidence: PMID 1591235, 5723340, 5914340 Closed in the default model.

11. MAR01627, EC 6.2.1.7
   3alpha,7alpha,12alpha-trihydroxy-5beta-cholestanate + ATP + CoA → 25(R)THCA-CoA + AMP + PPi  (cytosol)
   Genes: SLC27A5 or SLC27A2
   Evidence: PMID 10479480, 10749848, 11980911

12. Aldehyde Dehydrogenase (NAD+), EC 1.2.1.3
   3alpha,7alpha,12alpha-trihydroxy-5beta-cholestanate + 2 H+ + NADH → H2O + NAD+ + 3alpha,7alpha,12alpha-trihydroxy-5beta-cholestan-27-al  (cytosol)
   Genes: ALDH3A1 or ALDH9A1
   Evidence: PMID 1591235 Closed in the default model.

13. RE2626C
   H2O + NADP+ + 3alpha,7alpha,12alpha-trihydroxy-5beta-cholestan-27-al → 3alpha,7alpha,12alpha-trihydroxy-5beta-cholestanate + 2 H+ + NADPH  (cytosol)
   Evidence: PMID 9210654, 9660774 Closed in the default model.

14. MAR01803, EC 1.14.13.15
   3alpha,7alpha,12alpha-trihydroxy-5beta-cholestan-26-al + H+ + NADH → 5beta-cholestane-3alpha,7alpha,12alpha,27-tetraol + NAD+  (cytosol)
   Genes: CYP27A1
   Evidence: PMID 9660774 Closed in the default model.

15. MAR01804, EC 1.14.13.-
   5beta-cholestane-3alpha,7alpha,12alpha,27-tetraol + H+ + NADPH + O2 → 5beta-cholestane-3alpha,7alpha,12alpha,27,27-pentaol + H2O + NADP+  (cytosol)
   Genes: CYP2E1 or CYP27A1
   Evidence: PMID 9210654, 9660774 Closed in the default model.

16. RE3252C
   5beta-cholestane-3alpha,7alpha,12alpha,27,27-pentaol → H2O + 3alpha,7alpha,12alpha-trihydroxy-5beta-cholestan-27-al  (cytosol)
   Evidence: PMID 9210654, 9660774 Closed in the default model.

17. RE3251C
   5beta-cholestane-3alpha,7alpha,12alpha,26-tetrol + H+ + NADPH + O2 → 5beta-cholestane-3alpha,7alpha,12alpha,27,27-pentaol + H2O + NADP+  (cytosol)
   Evidence: PMID 9210654, 9660774 Closed in the default model.

18. MAR01599, EC 1.1.1.50, 1.1.1.213
   7alpha,12alpha-dihydroxy-5beta-cholestan-3-one + H+ + NADPH → 5beta-cholestan-3alpha,7alpha,12alpha-triol + NADP+  (cytosol)
   Genes: AKR1C2 or AKR1C1 or AKR1C3 or AKR1C4
   Evidence: PMID 1591235, 3459552 Closed in the default model.

19. MAR01605, EC 1.14.13.15
   5beta-cholestan-3alpha,7alpha,12alpha-triol + H+ + NADPH + O2 → 5beta-cholestane-3alpha,7alpha,12alpha,26-tetrol + H2O + NADP+  (mitochondria)
   Genes: CYP27A1
   Evidence: PMID 1708392, 2019602, 9660774 Closed in the default model.

20. MAR01609, EC 1.14.13.15
   5beta-cholestane-3alpha,7alpha,12alpha,26-tetrol + NAD+ → 3alpha,7alpha,12alpha-trihydroxy-5beta-cholestan-26-al + H+ + NADH  (mitochondria)
   Genes: CYP27A1 Closed in the default model.

21. MAR01613, EC 1.14.13.15
   3alpha,7alpha,12alpha-trihydroxy-5beta-cholestan-26-al + NADH + O2 → 3alpha,7alpha,12alpha-trihydroxy-5beta-cholestanate + H2O + NAD+  (mitochondria)
   Genes: CYP27A1 Closed in the default model.

22. Aldehyde Dehydrogenase (NAD+), EC 1.2.1.3
   3alpha,7alpha,12alpha-trihydroxy-5beta-cholestanate + 2 H+ + NADH → 3alpha,7alpha,12alpha-trihydroxy-5beta-cholestan-27-al + H2O + NAD+  (mitochondria)
   Genes: ALDH2 or ALDH1B1 or ALDH7A1
   Evidence: PMID 1591235 Closed in the default model.

23. MAR01806, EC 1.14.13.15
   3alpha,7alpha,12alpha-trihydroxy-5beta-cholestan-27-al + H+ + NADH → 5beta-cholestane-3alpha,7alpha,12alpha,27-tetraol + NAD+  (mitochondria)
   Genes: CYP27A1
   Evidence: PMID 9660774 Closed in the default model.

24. MAR01805, EC 1.14.13.-
   5beta-cholestane-3alpha,7alpha,12alpha,27-tetraol + H+ + NADPH + O2 → 5beta-cholestane-3alpha,7alpha,12alpha,27,27-pentaol + H2O + NADP+  (mitochondria)
   Genes: CYP2E1 or CYP27A1
   Evidence: PMID 9210654, 9660774 Closed in the default model.

25. MAR01807, EC 1.14.13.15
   3alpha,7alpha,12alpha-trihydroxy-5beta-cholestan-27-al + H2O → 5beta-cholestane-3alpha,7alpha,12alpha,27,27-pentaol  (mitochondria)
   Genes: CYP27A1
   Evidence: PMID 9210654, 9660774 Closed in the default model.

26. RE2626M
   3alpha,7alpha,12alpha-trihydroxy-5beta-cholestan-27-al + H2O + NADP+ → 3alpha,7alpha,12alpha-trihydroxy-5beta-cholestanate + 2 H+ + NADPH  (mitochondria)
   Genes: CYP27A1
   Evidence: PMID 9210654, 9660774 Closed in the default model.

27. MAR01614, EC 1.14.13.15
   3alpha,7alpha,12alpha-trihydroxy-5beta-cholestan-26-al + NADPH + O2 → 3alpha,7alpha,12alpha-trihydroxy-5beta-cholestanate + H2O + NADP+  (mitochondria)
   Genes: CYP27A1
   Evidence: PMID 1708392, 9660774 Closed in the default model.

28. MAR01610, EC 1.14.13.15
   5beta-cholestane-3alpha,7alpha,12alpha,26-tetrol + NADP+ → 3alpha,7alpha,12alpha-trihydroxy-5beta-cholestan-26-al + H+ + NADPH  (mitochondria)
   Genes: CYP27A1
   Evidence: PMID 1708392, 9660774 Closed in the default model.

29. RE2625M, EC 1.14.13.67
   5beta-cholestane-3alpha,7alpha,12alpha,26-tetrol + NAD+ → 3alpha,7alpha,12alpha-trihydroxy-5beta-cholestan-27-al + H+ + NADH  (mitochondria)
   Genes: CYP27A1
   Evidence: PMID 9660774 Closed in the default model.

30. RE3251M
   5beta-cholestane-3alpha,7alpha,12alpha,26-tetrol + H+ + NADPH + O2 → 5beta-cholestane-3alpha,7alpha,12alpha,27,27-pentaol + H2O + NADP+  (mitochondria)
   Genes: CYP27A1
   Evidence: PMID 9210654, 9660774 Closed in the default model.

31. MAR01624, EC 6.2.1.7
   3alpha,7alpha,12alpha-trihydroxy-5beta-cholestanate + ATP + CoA → 25(R)THCA-CoA + AMP + PPi  (endoplasmic reticulum)
   Genes: SLC27A5 or SLC27A2
   Evidence: PMID 10198260, 3183523, 8301225 Closed in the default model.

32. MAR01625, EC 6.2.1.7
   3alpha,7alpha,12alpha-trihydroxy-5beta-cholestanate + ATP + CoA → 25(R)THCA-CoA + AMP + PPi  (peroxisome)
   Genes: SLC27A5 or SLC27A2 Closed in the default model.

33. MAR01632, EC 5.1.99.4
   25(R)THCA-CoA → 25(S)THCA-CoA  (peroxisome)
   Genes: AMACR
   Evidence: PMID 11864182, 11060344, 10709654, 11060344, 11060344

34. MAR01638, EC 1.3.3.6, 1.17.99.-
   25(S)THCA-CoA + FADH2 + O2 → 3alpha,7alpha,12alpha-trihydroxy-5beta-cholest-24-enoyl-CoA + FAD + 2 H2O  (peroxisome)
   Genes: ACOX3 or ACOX1

35. MAR01642, EC 4.2.1.107
   3alpha,7alpha,12alpha-trihydroxy-5beta-cholest-24-enoyl-CoA + H2O → (24R,25R)3alpha,7alpha,12alpha,24-tetrahydroxy-5beta-cholestanoyl-CoA  (peroxisome)
   Genes: ACAA1 and EHHADH and HSD17B4
   Evidence: PMID 8902629

36. MAR01646, EC 1.1.1.35, 1.1.1.211
   (24R,25R)3alpha,7alpha,12alpha,24-tetrahydroxy-5beta-cholestanoyl-CoA + NAD+ → 3alpha,7alpha,12alpha-trihydroxy-5beta-24-oxocholestanoyl-CoA + H+ + NADH  (peroxisome)
   Genes: ACAA1 and EHHADH and HSD17B4
   Evidence: PMID 11330072

37. MAR01652, EC 2.3.1.176, 2.3.1.16
   3alpha,7alpha,12alpha-trihydroxy-5beta-24-oxocholestanoyl-CoA + CoA → choloyl-CoA + propanoyl-CoA  (peroxisome)
   Genes: ACAA1 or SCP2 or MYO5B
   Evidence: PMID 1121274, 11356164, 6378901

38. MAR01663, EC 3.1.2.27
   choloyl-CoA + H2O → cholate + CoA + H+  (peroxisome)
   Genes: ACOT8
   Evidence: PMID 11454857, 10944470, 10817395, 11673457

39. MAR01667, EC 2.3.1.65
   choloyl-CoA + taurine → CoA + taurocholate  (peroxisome)
   Genes: BAAT
   Evidence: PMID 10884298, 12239217, 12543708, 15026425, 3741411, 6884990

40. Bile Acid Coenzyme A: Amino Acid N-Acyltransferase, EC 2.3.1.65
   choloyl-CoA + glycine → CoA + glycocholate  (peroxisome)
   Genes: BAAT Closed in the default model.

41. Hydroxysteroid (17-Beta) Dehydrogenase 4, EC 3.10.1.1
   3alpha,7alpha,12alpha-trihydroxy-5beta-cholest-24-enoyl-CoA + H+ + NADPH + O2 → 3alpha,7alpha,12alpha-trihydroxy-5beta-24-oxocholestanoyl-CoA + H2O + NADP+  (peroxisome)
   Genes: HSD17B4

42. MAR01639, EC 1.3.3.6, 1.17.99.-
   25(S)THCA-CoA + O2 → 3alpha,7alpha,12alpha-trihydroxy-5beta-cholest-24-enoyl-CoA + H2O2  (peroxisome)
   Genes: ACOX3 or ACOX1
   Evidence: PMID 11356170, 8943006

43. MAR01635, EC 5.1.99.4
   25(R)THCA-CoA → 25(S)THCA-CoA  (mitochondria)
   Genes: AMACR
   Evidence: PMID 11864182, 11060344, 10709654, 11060344, 11060344

44. MAR01637, EC 1.3.3.6, 1.17.99.-
   25(S)THCA-CoA + O2 → 3alpha,7alpha,12alpha-trihydroxy-5beta-cholest-24-enoyl-CoA + H2O2  (mitochondria)
   Genes: ACOX3 or ACOX1
   Evidence: PMID 10709654

45. MAR01653, EC 2.3.1.176, 2.3.1.16
   3alpha,7alpha,12alpha-trihydroxy-5beta-24-oxocholestanoyl-CoA + CoA → choloyl-CoA + propanoyl-CoA  (mitochondria)
   Genes: ACAA1 or SCP2 or MYO5B
   Evidence: PMID 1121274, 11356164, 6378901

46. MAR01662, EC 3.1.2.27
   choloyl-CoA + H2O → cholate + CoA + H+  (mitochondria)
   Genes: ACOT8
   Evidence: PMID 11454857, 10944470, 10817395, 11673457

47. MAR03799, EC 3.1.2.2
   H2O + propanoyl-CoA → CoA + H+ + propanoate  (mitochondria)
   Genes: ACOT7 or ACOT2 or BAAT or ACOT4 or ACOT1 or ACOT6
   Evidence: PMID 11013297, 11013297 Closed in the default model.

48. MAR01659
   ATP [cytosol] + choloyl-CoA [cytosol] + H2O [cytosol] → ADP [cytosol] + choloyl-CoA [peroxisome] + H+ [cytosol] + Pi [cytosol]
   Genes: IDH3G or PDZD4 or ABCD1 or SLC6A8 or PNCK or DUSP9 or SSR4 or SRPK3 or BCAP31 or PLXNB3 or L1CAM
   Evidence: PMID 18619829 Closed in the default model.

49. MAR01660, EC 3.1.2.27
   choloyl-CoA + H2O → cholate + CoA + H+  (cytosol)
   Genes: ACOT8
   Evidence: PMID 10884298

50. MAR01830, EC 1.14.13.17
   cholate + H2O + NADP+ → 3alpha,12alpha-dihydroxy-5beta-cholanate + H+ + NADPH + O2  (cytosol)
   Genes: CYP7A1
   Evidence: PMID 12393855, 11344576

51. MAR01832, EC 6.2.1.7
   3alpha,12alpha-dihydroxy-5beta-cholanate + ATP + CoA ⇌ AMP + deoxycholoyl-CoA + PPi  (cytosol)
   Genes: SLC27A5 or SLC27A2
   Evidence: PMID 6639941

52. MAR01835, EC 2.3.1.65
   CoA + H+ + taurodeoxycholate ⇌ deoxycholoyl-CoA + taurine  (cytosol)
   Genes: BAAT
   Evidence: PMID 11980911, 11980911, 10884298

53. MAR10069
   deoxycholoyl-CoA + glycine → CoA + glycodeoxycholate  (cytosol) Closed in the default model.

54. Glycodeoxycholic acid sulfotransferase, EC 2.8.2.14
   glycodeoxycholate + PAPS → H+ + PAP + Glycodeoxycholic acid 3-sulfate  (cytosol)
   Genes: SULT2A1
   Evidence: PMID 16949895, 19131563, 25210150 Closed in the default model.

55. MAR01843, EC 2.8.2.14
   PAPS + taurolithocholate ⇌ H+ + PAP + sulfotaurolithocholate  (cytosol)
   Genes: SULT2A1

56. MAR01668, EC 2.3.1.65
   choloyl-CoA + taurine → CoA + taurocholate  (cytosol)
   Genes: BAAT
   Evidence: PMID 10884298, 12239217, 12543708, 15026425, 3741411, 6884990 Closed in the default model.

57. Taurocholic acid sulfotransferase, EC 2.8.2.14
   PAPS + taurocholate → H+ + PAP + Taurocholic acid 3-sulfate  (cytosol)
   Genes: SULT2A1
   Evidence: PMID 16949895, 19131563, 25210150 Closed in the default model.

58. MAR01723, EC 2.3.1.65
   chenodeoxycholoyl-CoA + taurine → CoA + taurochenodeoxycholate  (cytosol)
   Genes: BAAT
   Evidence: PMID 12810727, 6884990 Closed in the default model.

59. Taurochenodeoxycholic acid 6alpha-hydroxylase, EC 1.14.13.97
   NADPH + O2 + taurochenodeoxycholate → H2O + NADP+ + Taurohyocholic acid; N-(3alpha,6alpha,7alpha-Trihydroxy-5beta-cholan-24-oyl)taurine  (cytosol)
   Genes: CYP3A4
   Evidence: PMID 10216279, 17263554 Closed in the default model.

60. Taurochenodeoxycholic acid sulfotransferase, EC 2.8.2.14
   PAPS + taurochenodeoxycholate → H+ + PAP + Taurochenodeoxycholic acid 3-sulfate  (cytosol)
   Genes: SULT2A1
   Evidence: PMID 16949895, 19131563, 25210150 Closed in the default model.

61. MAR01841, EC 6.2.1.-, 2.3.1.65
   AMP + H+ + PPi + taurolithocholate ⇌ ATP + lithocholate + taurine  (cytosol)
   Genes: BAAT
   Evidence: PMID 11980911, 11980911

62. MAR01838, EC 1.14.13.97
   2 H+ + lithocholate + NADPH + O2 → H2O + hyodeoxycholate + NADP+  (cytosol)
   Genes: CYP3A4 Closed in the default model.

63. UDP-Glucuronosyltransferase (UGT) cytosolic (hyodeoxycholic acid), EC 2.4.1.17
   hyodeoxycholate + UDP-glucuronate → H+ + UDP + Hyodeoxycholic acid-24glucuronide, HDCA-24G  (cytosol)
   Genes: UGT2A3 or UGT2A1 or UGT1A3
   Evidence: PMID 10529008, 8244999, 21995321, 23756265 Closed in the default model.

64. UDP-Glucuronosyltransferase (UGT) cytosolic (hyodeoxycholic acid), EC 2.4.1.17
   hyodeoxycholate + UDP-glucuronate → H+ + UDP + Hyodeoxycholic acid-6glucuronide, HDCA-6G  (cytosol)
   Genes: UGT2A3 or UGT2B4 or UGT2B7 or UGT2A1
   Evidence: PMID 10529008, 8244999, 23756265 Closed in the default model.

65. MAR10121, EC 6.2.1.7
   ATP + CoA + hyodeoxycholate → AMP + H+ + PPi + hyodeoxycholoyl-CoA  (cytosol) Closed in the default model.

66. MAR10122
   H2O + hyodeoxycholoyl-CoA → CoA + hyodeoxycholate  (cytosol) Closed in the default model.

67. MAR10123
   taurine + hyodeoxycholoyl-CoA → CoA + H+ + tauro-hyodeoxycholic acid  (cytosol) Closed in the default model.

68. MAR10124
   glycine + hyodeoxycholoyl-CoA → CoA + H+ + glycohyodeoxycholic acid  (cytosol) Closed in the default model.

69. MAR01839, EC 1.14.13.95
   H+ + lithocholate + NADPH + O2 → 3alpha,12alpha-dihydroxy-5beta-cholanate + H2O + NADP+  (cytosol)
   Genes: CYP8B1
   Evidence: PMID 11980911 Closed in the default model.

70. MAR01834, EC 3.5.1.24
   3alpha,12alpha-dihydroxy-5beta-cholanate + glycine + H+ → glycodeoxycholate + H2O  (cytosol) Closed in the default model.

71. 3-dehydro-deoxycholic acid formation, EC 1.14.13.97
   3alpha,12alpha-dihydroxy-5beta-cholanate + H+ + NADPH + O2 → 2 H2O + NADP+ + 3-dehydro-Deoxycholate  (cytosol)
   Genes: CYP3A4
   Evidence: PMID 15708356, 17263554 Closed in the default model.

72. UDP-Glucuronosyltransferase (UGT) cytosolic (deoxycholic acid), EC 2.4.1.17
   3alpha,12alpha-dihydroxy-5beta-cholanate + UDP-glucuronate → UDP + Deoxycholic acid-24glucuronide, CDA-24G  (cytosol)
   Genes: UGT2B7 or UGT2A1
   Evidence: PMID 23756265, 21995321 Closed in the default model.

73. UDP-Glucuronosyltransferase (UGT) cytosolic (deoxycholic acid), EC 2.4.1.17
   3alpha,12alpha-dihydroxy-5beta-cholanate + UDP-glucuronate → UDP + Deoxycholic acid-3glucuronide, CDA-3G  (cytosol)
   Genes: UGT2B7 or UGT2A1
   Evidence: PMID 23756265, 21995321 Closed in the default model.

74. Deoxycholic acid sulfotransferase, EC 2.8.2.14
   3alpha,12alpha-dihydroxy-5beta-cholanate + PAPS → H+ + PAP + Deoxycholic acid 3-sulfate  (cytosol)
   Genes: SULT2A1
   Evidence: PMID 16949895, 19131563, 25210150 Closed in the default model.

75. MAR01844, EC 6.2.1.-, 2.3.1.65
   AMP + glycolithocholate + H+ + PPi ⇌ ATP + glycine + lithocholate  (cytosol)
   Genes: BAAT
   Evidence: PMID 11980911, 11980911

76. MAR01670, EC 2.3.1.65
   choloyl-CoA + glycine → CoA + glycocholate  (cytosol)
   Genes: BAAT
   Evidence: PMID 10884298, 12239217, 12543708, 15026425, 3741411, 6884990

77. Glycocholic acid sulfotransferase, EC 2.8.2.14
   glycocholate + PAPS → H+ + PAP + Glycocholic acid 3-sulfate  (cytosol)
   Genes: SULT2A1
   Evidence: PMID 16949895, 19131563, 25210150 Closed in the default model.

78. MAR01722, EC 2.3.1.65
   chenodeoxycholoyl-CoA + glycine → CoA + glycochenodeoxycholate  (cytosol)
   Genes: BAAT
   Evidence: PMID 12810727, 6884990 Closed in the default model.

79. Glycochenodeoxycholic acid sulfotransferase, EC 2.8.2.14
   glycochenodeoxycholate + PAPS → H+ + PAP + Glycochenodeoxycholic acid 3-sulfate  (cytosol)
   Genes: SULT2A1
   Evidence: PMID 16949895, 19131563, 25210150 Closed in the default model.

80. Formation of Glycoursodeoxycholate
   glycine + Ursodeoxycholyl Coenzyme A → CoA + glycoursodeoxycholate  (cytosol)
   Genes: BAAT
   Evidence: PMID 11344576, 6631218

81. Transport of Bile Acid, Glycoursodeoxycholate, Active Transport
   ATP [cytosol] + glycoursodeoxycholate [cytosol] + H2O [cytosol] → ADP [cytosol] + glycoursodeoxycholate [extracellular] + H+ [cytosol] + Pi [cytosol]
   Genes: ABCB11 or ABCC3 or ABCC11
   Evidence: PMID 19498215

82. Glycoursodeoxycholic acid sulfotransferase, EC 2.8.2.14
   glycoursodeoxycholate + PAPS → H+ + PAP + Glycoursodeoxycholic acid 3-sulfate  (cytosol)
   Genes: SULT2A1
   Evidence: PMID 16949895, 19131563, 25210150 Closed in the default model.

83. MAR10108
   glycine + hyocholoyl-CoA → CoA + H+ + glycohyocholic acid  (cytosol)
   Evidence: PMID 12810727, 6884990 Closed in the default model.

84. MAR10114
   glycine + dehydrocholoyl-CoA → CoA + H+ + glycodehydrocholic acid  (cytosol)
   Evidence: PMID 12810727, 6884990 Closed in the default model.

85. MAR10131
   glycine + ursodeoxycholoyl-CoA → CoA + glycoursodeoxycholate  (cytosol) Closed in the default model.

86. 3-dehydro-lithocholic acid formation, EC 1.14.13.97
   H+ + lithocholate + NADPH + O2 → 2 H2O + NADP+ + 3-dehydro-Lithocholate  (cytosol)
   Genes: CYP3A4
   Evidence: PMID 15708356, 17263554 Closed in the default model.

87. UDP-Glucuronosyltransferase (UGT) cytosolic (lithocholic acid), EC 2.4.1.17
   lithocholate + UDP-glucuronate → UDP + Lithocholic acid-24glucuronide, CDCA-24G  (cytosol)
   Genes: UGT2A3 or UGT2B7 or UGT2A1 or UGT1A3
   Evidence: PMID 17058234, 23756265, 25210150 Closed in the default model.

88. UDP-Glucuronosyltransferase (UGT) cytosolic (lithocholic acid), EC 2.4.1.17
   lithocholate + UDP-glucuronate → UDP + Lithocholic acid-3glucuronide, CDCA-3G  (cytosol)
   Genes: UGT2A3 or UGT2B7 or UGT2A1
   Evidence: PMID 17058234, 23756265, 25210150, 16749861, 10529008, 21995321 Closed in the default model.

89. Lithocholic acid sulfotransferase, EC 2.8.2.14
   lithocholate + PAPS → H+ + PAP + Lithocholic acid 3-sulfate  (cytosol)
   Genes: SULT2A1
   Evidence: PMID 16949895, 19131563, 25210150 Closed in the default model.

90. Formation of Tauroursodeoxycholate
   taurine + Ursodeoxycholyl Coenzyme A → CoA + tauroursodeoxycholate  (cytosol)
   Genes: BAAT
   Evidence: PMID 11344576, 6631218

91. Transport of Bile Acid, Tauroursodeoxycholate, Active Transport
   ATP [cytosol] + H2O [cytosol] + tauroursodeoxycholate [cytosol] → ADP [cytosol] + H+ [cytosol] + Pi [cytosol] + tauroursodeoxycholate [extracellular]
   Genes: ABCB11 or ABCC3 or ABCC11
   Evidence: PMID 19498215 Closed in the default model.

92. Tauroursodeoxycholic acid sulfotransferase, EC 2.8.2.14
   PAPS + tauroursodeoxycholate → H+ + PAP + Tauroursodeoxycholic acid 3-sulfate  (cytosol)
   Genes: SULT2A1
   Evidence: PMID 16949895, 19131563, 25210150 Closed in the default model.

93. MAR10099
   taurine + omega-muricholoyl-CoA → CoA + H+ + tauro-omega-muricholic acid  (cytosol)
   Evidence: PMID 12810727, 6884990 Closed in the default model.

94. MAR10107
   taurine + hyocholoyl-CoA → CoA + H+ + taurohyocholic acid  (cytosol)
   Evidence: PMID 12810727, 6884990 Closed in the default model.

95. MAR10113
   taurine + dehydrocholoyl-CoA → CoA + H+ + taurodehydrocholic acid  (cytosol)
   Evidence: PMID 12810727, 6884990 Closed in the default model.

96. MAR10130
   taurine + ursodeoxycholoyl-CoA → CoA + tauroursodeoxycholate  (cytosol) Closed in the default model.

97. 3-dehydrocholic acid formation, EC 1.14.13.97
   cholate + H+ + NADPH + O2 → 2 H2O + NADP+ + 3-Dehydrocholic acid; 3oxo-7alpha,12alpha-Dihydroxy-5beta-cholan-24-oic acid  (cytosol)
   Genes: CYP3A4
   Evidence: PMID 15708356, 17263554 Closed in the default model.

98. UDP-Glucuronosyltransferase (UGT) cytosolic (cholic acid), EC 2.4.1.17
   cholate + UDP-glucuronate → UDP + Cholic acid-24glucuronide, CA-24G  (cytosol)
   Genes: UGT2A1
   Evidence: PMID 10529008, 8244999, 21995321, 23756265 Closed in the default model.

99. Cholic acid sulfotransferase, EC 2.8.2.14
   cholate + PAPS → H+ + PAP + Cholic acid 3-sulfate  (cytosol)
   Genes: SULT2A1
   Evidence: PMID 16949895, 19131563, 25210150 Closed in the default model.

100. MAR01673, EC 1.3.1.3, 1.3.99.6
   7alpha-hydroxycholest-4-en-3-one + H+ + NADPH → 7alpha-hydroxy-5beta-cholestan-3-one + NADP+  (cytosol)
   Genes: AKR1D1
   Evidence: PMID 7508385 Closed in the default model.

101. MAR01676, EC 1.1.1.213, 1.1.1.50
   7alpha-hydroxy-5beta-cholestan-3-one + H+ + NADPH → 5beta-cholestane-3alpha,7alpha-diol + NADP+  (cytosol)
   Genes: AKR1C2 or AKR1C1 or AKR1C3 or AKR1C4
   Evidence: PMID 1554355, 1591235, 3459552 Closed in the default model.

102. MAR01681, EC 1.14.13.15
   5beta-cholestane-3alpha,7alpha-diol + H+ + NADPH + O2 → 5beta-cholestane-3alpha,7alpha,26-triol + H2O + NADP+  (cytosol)
   Genes: CYP27A1
   Evidence: PMID 1708392, 2019602, 9660774 Closed in the default model.

103. RE1826C, EC 1.1.1.1
   5beta-cholestane-3alpha,7alpha-diol + H+ + NADPH + O2 → H2O + NADP+ + 5beta-cholestane-3alpha,7alpha,27-triol  (cytosol)
   Evidence: PMID 11454857 Closed in the default model.

104. RE1804C, EC 1.5.3.11
   NAD+ + 5beta-cholestane-3alpha,7alpha,27-triol → 3alpha,7alpha-dihydroxy-5beta-cholestan-26-al + H+ + NADH  (cytosol)
   Evidence: PMID 9660774 Closed in the default model.

105. MAR01684, EC 1.1.1.1
   3alpha,7alpha-dihydroxy-5beta-cholestan-26-al + H+ + NADH → 5beta-cholestane-3alpha,7alpha,26-triol + NAD+  (cytosol)
   Genes: ADHFE1 or ADH6 or ADH1A or ADH7 or ADH1B or ADH5 or ADH4 or ADH1C
   Evidence: PMID 5487878, 6338006, 6379302 Closed in the default model.

106. MAR01692, EC 1.2.1.3
   3alpha,7alpha-dihydroxy-5beta-cholestan-26-al + H2O + NAD+ → 3alpha,7alpha-dihydroxy-5beta-cholestanate + 2 H+ + NADH  (cytosol)
   Genes: ALDH3A2 or ALDH2 or ALDH1B1 or ALDH9A1 or ALDH7A1
   Evidence: PMID 11182138, 8155713, 9538213 Closed in the default model.

107. MAR01697, EC 6.2.1.28, 6.2.1.7
   3alpha,7alpha-dihydroxy-5beta-cholestanate + ATP + CoA → 25(R)DHCA-CoA + AMP + PPi  (cytosol)
   Genes: SLC27A5 or SLC27A2
   Evidence: PMID 10479480, 10749848, 11980911

108. Propionyl Coenzyme A C2-Trimethyltridecanoyltransferase, EC 2.3.1.154
   25(R)DHCA-CoA + CoA + O2 → chenodeoxycholoyl-CoA + H2O + propanoyl-CoA  (cytosol)
   Evidence: PMID 10706581 Closed in the default model.

109. MAR01718, EC 3.1.2.2
   chenodeoxycholoyl-CoA + H2O → chenodiol + CoA + H+  (cytosol)
   Genes: ACOT7 or ACOT2 or BAAT or ACOT4 or ACOT1 or ACOT6
   Evidence: PMID 11673457, 11454857, 10944470, 10817395 Closed in the default model.

110. MAR01726, EC 6.2.1.7
   AMP + chenodeoxycholoyl-CoA + PPi ⇌ ATP + chenodiol + CoA  (cytosol)
   Genes: SLC27A5 or SLC27A2
   Evidence: PMID 10749848, 10884298, 15026425, 438652, 6173037

111. MAR01729, EC 2.8.2.14
   chenodiol + PAPS → H+ + PAP + sulfochenodeoxycholate  (cytosol)
   Genes: SULT2A1

112. MAR01730, EC 3.1.6.2
   H2O + sulfochenodeoxycholate → chenodiol + H+ + sulfate  (cytosol)
   Genes: STS
   Evidence: PMID 1606923, 10049998 Closed in the default model.

113. RE1807C, EC 5.3.3.8
   3alpha,7alpha-dihydroxy-5beta-cholestan-26-al + H2O + NADP+ → 3alpha,7alpha-dihydroxy-5beta-cholestanate + 2 H+ + NADPH  (cytosol)
   Evidence: PMID 9660774 Closed in the default model.

114. MAR01678, EC 1.1.1.50
   7alpha-hydroxy-5beta-cholestan-3-one + H+ + NADH → 5beta-cholestane-3alpha,7alpha-diol + NAD+  (cytosol)
   Genes: AKR1C4
   Evidence: PMID 1554355, 1591235, 3459552 Closed in the default model.

115. MAR01682, EC 1.14.13.15
   5beta-cholestane-3alpha,7alpha-diol + H+ + NADPH + O2 → 5beta-cholestane-3alpha,7alpha,26-triol + H2O + NADP+  (mitochondria)
   Genes: CYP27A1
   Evidence: PMID 1708392, 2019602, 9660774 Closed in the default model.

116. MAR01685, EC 1.14.13.15
   5beta-cholestane-3alpha,7alpha,26-triol + NADP+ → 3alpha,7alpha-dihydroxy-5beta-cholestan-26-al + H+ + NADPH  (mitochondria)
   Genes: CYP27A1
   Evidence: PMID 1708392, 9660774 Closed in the default model.

117. MAR01693, EC 1.14.13.15
   3alpha,7alpha-dihydroxy-5beta-cholestan-26-al + NADPH + O2 → 3alpha,7alpha-dihydroxy-5beta-cholestanate + H2O + NADP+  (mitochondria)
   Genes: CYP27A1
   Evidence: PMID 1708392, 9660774 Closed in the default model.

Subsystem: Bile acid biosynthesis